Pathway: Arginine and proline metabolism - Serratia fonticola DSM 4576
KEGG pathway sfw00330
Organism: Serratia fonticola DSM 4576 (Prokaryotes > Bacteria > Enterobacteria > Serratia)
Genes are placed on KEGG's reference pathway by orthology. The organism may not use every step.
Class: Metabolism > Amino acid metabolism

## GABA biosynthesis, prokaryotes, putrescine => GABA (module M00136, complete in this genome)
Step 1: Putrescine => gamma-L-Glutamylputrescine. ATP + L-Glutamate + Putrescine <=> ADP + Orthophosphate + gamma-L-Glutamylputrescine (R07414, EC 6.3.1.11). Catalysed by gamma-glutamylputrescine synthase: WN53_19620, WN53_24965.
Step 2: gamma-L-Glutamylputrescine => gamma-Glutamyl-gamma-aminobutyraldehyde. gamma-L-Glutamylputrescine + H2O + Oxygen <=> gamma-Glutamyl-gamma-aminobutyraldehyde + Ammonia + Hydrogen peroxide (R07415, EC 1.4.3.-). Catalysed by gamma-glutamylputrescine oxidase: WN53_19600, WN53_24975, WN53_04855.
Step 3: gamma-Glutamyl-gamma-aminobutyraldehyde => 4-(L-gamma-Glutamylamino)butanoate. gamma-Glutamyl-gamma-aminobutyraldehyde + NAD+ + H2O <=> 4-(L-gamma-Glutamylamino)butanoate + NADH + H+ (R07417, EC 1.2.1.99). Catalysed by 4-(gamma-glutamylamino)butanal dehydrogenase: WN53_19605. Alternatively: gamma-Glutamyl-gamma-aminobutyraldehyde + NADP+ + H2O <=> 4-(L-gamma-Glutamylamino)butanoate + NADPH + H+ (R07418, EC 1.2.1.99). Catalysed by 4-(gamma-glutamylamino)butanal dehydrogenase: WN53_19605.
Step 4: 4-(L-gamma-Glutamylamino)butanoate => 4-Aminobutanoate. 4-(L-gamma-Glutamylamino)butanoate + H2O <=> 4-Aminobutanoate + L-Glutamate (R07419, EC 3.5.1.94). Catalysed by gamma-glutamyl-gamma-aminobutyrate hydrolase: WN53_19615.

## Arginine succinyltransferase pathway, arginine => glutamate (module M00879, complete in this genome)
Step 1: L-Arginine => N2-Succinyl-L-arginine. Succinyl-CoA + L-Arginine <=> CoA + N2-Succinyl-L-arginine (R00832, EC 2.3.1.109). Catalysed by arginine N-succinyltransferase: WN53_23595.
Step 2: N2-Succinyl-L-arginine => N2-Succinyl-L-ornithine. N2-Succinyl-L-arginine + 2 H2O <=> N2-Succinyl-L-ornithine + CO2 + 2 Ammonia (R04189, EC 3.5.3.23). Catalysed by succinylarginine dihydrolase: WN53_23585.
Step 3: N2-Succinyl-L-ornithine => N-Succinyl-L-glutamate 5-semialdehyde. N2-Succinyl-L-ornithine + 2-Oxoglutarate <=> N-Succinyl-L-glutamate 5-semialdehyde + L-Glutamate (R04217, EC 2.6.1.81). Catalysed by succinylornithine aminotransferase: WN53_23600.
Step 4: N-Succinyl-L-glutamate 5-semialdehyde => N-Succinyl-L-glutamate. N-Succinyl-L-glutamate 5-semialdehyde + NAD+ + H2O <=> N-Succinyl-L-glutamate + NADH + H+ (R05049, EC 1.2.1.71). Catalysed by succinylglutamic semialdehyde dehydrogenase: astD (WN53_23590).
Step 5: N-Succinyl-L-glutamate => L-Glutamate. N-Succinyl-L-glutamate + H2O <=> L-Glutamate + Succinate (R00411, EC 3.5.1.96). Catalysed by succinylglutamate desuccinylase: WN53_23580.

## Polyamine biosynthesis, arginine => agmatine => putrescine => spermidine (module M00133, complete in this genome)
Step 1: L-Arginine => Agmatine. L-Arginine <=> Agmatine + CO2 (R00566, EC 4.1.1.19). Catalysed by arginine decarboxylase: WN53_08325, WN53_07730; arginine decarboxylase: WN53_02660.
Step 2: Agmatine => Putrescine. Agmatine + H2O <=> Putrescine + Urea (R01157, EC 3.5.3.11). Catalysed by agmatinase: WN53_02635.
Step 3: New starting compound: S-Adenosyl-L-methionine => S-Adenosylmethioninamine. S-Adenosyl-L-methionine + H+ <=> S-Adenosylmethioninamine + CO2 (R00178, EC 4.1.1.50). Catalysed by S-adenosylmethionine decarboxylase: WN53_02800, WN53_13415.
Step 4: S-Adenosylmethioninamine + Putrescine => Spermidine. S-Adenosylmethioninamine + Putrescine <=> 5'-Methylthioadenosine + Spermidine (R01920, EC 2.5.1.16). Catalysed by spermidine synthase: WN53_02795.

## Proline biosynthesis, glutamate => proline (module M00015, complete in this genome)
Step 1: L-Glutamate => L-Glutamyl 5-phosphate. ATP + L-Glutamate <=> ADP + L-Glutamyl 5-phosphate (R00239, EC 2.7.2.11). Catalysed by glutamate 5-kinase: WN53_13630.
Step 2: L-Glutamyl 5-phosphate => L-Glutamate 5-semialdehyde. L-Glutamate 5-semialdehyde + Orthophosphate + NADP+ <=> L-Glutamyl 5-phosphate + NADPH + H+ (R03313, EC 1.2.1.41). Catalysed by glutamate-5-semialdehyde dehydrogenase: WN53_13635.
Step 3: L-Glutamate 5-semialdehyde <=> (S)-1-Pyrroline-5-carboxylate. L-Glutamate 5-semialdehyde <=> (S)-1-Pyrroline-5-carboxylate + H2O (R03314). Non-enzymatic.
Step 4: (S)-1-Pyrroline-5-carboxylate <=> L-Proline. L-Proline + NADP+ <=> (S)-1-Pyrroline-5-carboxylate + NADPH + H+ (R01251, EC 1.5.1.2). Catalysed by pyrroline-5-carboxylate reductase: WN53_03020.

## Proline degradation, proline => glutamate (module M00970, complete in this genome)
Step 1: L-Proline => (S)-1-Pyrroline-5-carboxylate. L-Proline + Quinone <=> (S)-1-Pyrroline-5-carboxylate + Hydroquinone (R01253, EC 1.5.5.2). Catalysed by RHH-type transcriptional regulator, proline utilization regulon repressor / proline dehydrogenase / delta 1-pyrroline-5-carboxylate dehydrogenase: putA (WN53_23770).
Step 2: (S)-1-Pyrroline-5-carboxylate <=> L-Glutamate 5-semialdehyde. L-Glutamate 5-semialdehyde <=> (S)-1-Pyrroline-5-carboxylate + H2O (R03314). Non-enzymatic.
Step 3: L-Glutamate 5-semialdehyde => L-Glutamate. L-Glutamate 5-semialdehyde + NADP+ + H2O <=> L-Glutamate + NADPH + H+ (R13148, EC 1.2.1.88). Catalysed by RHH-type transcriptional regulator, proline utilization regulon repressor / proline dehydrogenase / delta 1-pyrroline-5-carboxylate dehydrogenase: putA.

## Further reactions
(S)-1-Pyrroline-5-carboxylate <=> L-Proline. L-Proline + NAD+ <=> (S)-1-Pyrroline-5-carboxylate + NADH + H+ (R01248, EC 1.5.1.2). Catalysed by pyrroline-5-carboxylate reductase: WN53_03020.
L-Ornithine => Putrescine. L-Ornithine <=> Putrescine + CO2 (R00670, EC 4.1.1.17). Catalysed by ornithine decarboxylase: WN53_03265, WN53_10715.
4-Guanidinobutanamide => 4-Guanidinobutanoate. 4-Guanidinobutanamide + H2O <=> 4-Guanidinobutanoate + Ammonia (R03180, EC 3.5.1.4). Catalysed by amidase: WN53_04985.
4-Aminobutyraldehyde => 4-Aminobutanoate. 4-Aminobutyraldehyde + NAD+ + H2O <=> 4-Aminobutanoate + NADH + H+ (R02549, EC 1.2.1.19). Catalysed by aminobutyraldehyde dehydrogenase: WN53_00865, WN53_00890.
Putrescine => N-Acetylputrescine. Acetyl-CoA + Putrescine <=> CoA + N-Acetylputrescine (R01154, EC 2.3.1.57). Catalysed by diamine N-acetyltransferase: WN53_00370.
Spermidine => 4-Aminobutyraldehyde. Spermidine + Oxygen + H2O <=> 1,3-Diaminopropane + 4-Aminobutyraldehyde + Hydrogen peroxide (R01914, EC 1.5.99.6). Catalysed by spermidine dehydrogenase: WN53_00860.
Spermidine => 4-Aminobutyraldehyde. Spermidine + Acceptor + H2O <=> 1,3-Diaminopropane + 4-Aminobutyraldehyde + Reduced acceptor (R01915, EC 1.5.99.6). Catalysed by spermidine dehydrogenase: WN53_00860.
Creatinine <=> Creatine. Creatinine + H2O <=> Creatine (R01884, EC 3.5.2.10). Catalysed by creatinine amidohydrolase: WN53_15215.
Creatinine => N-Methylhydantoin. Creatinine + H2O <=> N-Methylhydantoin + Ammonia (R02922, EC 3.5.4.21). Catalysed by cytosine/creatinine deaminase: WN53_06125.
L-Glutamate 5-semialdehyde => L-Glutamate. L-Glutamate 5-semialdehyde + NAD+ + H2O <=> L-Glutamate + NADH + H+ (R00245, EC 1.2.1.88). Catalysed by RHH-type transcriptional regulator, proline utilization regulon repressor / proline dehydrogenase / delta 1-pyrroline-5-carboxylate dehydrogenase: putA.
(S)-1-Pyrroline-5-carboxylate => L-Glutamate. (S)-1-Pyrroline-5-carboxylate + NAD+ + 2 H2O <=> L-Glutamate + NADH + H+ (R00707, EC 1.2.1.88). Catalysed by RHH-type transcriptional regulator, proline utilization regulon repressor / proline dehydrogenase / delta 1-pyrroline-5-carboxylate dehydrogenase: putA.
L-1-Pyrroline-3-hydroxy-5-carboxylate => Hydroxyproline. Hydroxyproline + NAD+ <=> L-1-Pyrroline-3-hydroxy-5-carboxylate + NADH + H+ (R03291, EC 1.5.1.2). Catalysed by pyrroline-5-carboxylate reductase: WN53_03020.
L-1-Pyrroline-3-hydroxy-5-carboxylate => Hydroxyproline. Hydroxyproline + NADP+ <=> L-1-Pyrroline-3-hydroxy-5-carboxylate + NADPH + H+ (R03293, EC 1.5.1.2). Catalysed by pyrroline-5-carboxylate reductase: WN53_03020.
L-4-Hydroxyglutamate semialdehyde => L-erythro-4-Hydroxyglutamate. L-erythro-4-Hydroxyglutamate + NADH + H+ <=> L-4-Hydroxyglutamate semialdehyde + NAD+ + H2O (R05051, EC 1.2.1.88). Catalysed by RHH-type transcriptional regulator, proline utilization regulon repressor / proline dehydrogenase / delta 1-pyrroline-5-carboxylate dehydrogenase: putA.
L-erythro-4-Hydroxyglutamate => (4R)-4-Hydroxy-2-oxoglutarate. L-erythro-4-Hydroxyglutamate + 2-Oxoglutarate <=> (4R)-4-Hydroxy-2-oxoglutarate + L-Glutamate (R05052, EC 2.6.1.1). Catalysed by aspartate aminotransferase: WN53_17920.
L-1-Pyrroline-3-hydroxy-5-carboxylate => L-erythro-4-Hydroxyglutamate. L-1-Pyrroline-3-hydroxy-5-carboxylate + NAD+ + 2 H2O <=> L-erythro-4-Hydroxyglutamate + NADH + H+ (R04444, EC 1.2.1.88). Catalysed by RHH-type transcriptional regulator, proline utilization regulon repressor / proline dehydrogenase / delta 1-pyrroline-5-carboxylate dehydrogenase: putA.
L-1-Pyrroline-3-hydroxy-5-carboxylate => L-erythro-4-Hydroxyglutamate. L-1-Pyrroline-3-hydroxy-5-carboxylate + NADP+ + 2 H2O <=> L-erythro-4-Hydroxyglutamate + NADPH + H+ (R04445, EC 1.2.1.88). Catalysed by RHH-type transcriptional regulator, proline utilization regulon repressor / proline dehydrogenase / delta 1-pyrroline-5-carboxylate dehydrogenase: putA.
Peptide => L-Proline. Peptide + H2O <=> L-Proline + Peptide (R00135, EC 3.4.11.5). Catalysed by proline iminopeptidase: WN53_23335.

## Modules complete in this genome
Polyamine biosynthesis, arginine => agmatine => putrescine => spermidine (M00133)
GABA biosynthesis, prokaryotes, putrescine => GABA (M00136)
Proline biosynthesis, glutamate => proline (M00015)
Arginine succinyltransferase pathway, arginine => glutamate (M00879)
Proline degradation, proline => glutamate (M00970)
